AGORA2 Escherichia coli KTE35: Pyrimidine catabolism
Organism: Escherichia coli KTE35
16 reactions and 18 genes.

1. ATP:2-deoxy-5-hydroxymethylcytidine-5-diphosphate phosphotransferase (2DOHMC5DPT)
   2-Deoxy-5-hydroxymethylcytidine-5-diphosphate + ATP ⇌ 2-Deoxy-5-hydroxymethylcytidine-5-triphosphate + ADP  (cytosol)
   Genes: WP_000963837.1

2. Cytosine Deaminase (CSND), EC 3.5.4.1
   cytosine + H2O + H+ → Ammonium + uracil  (cytosol)
   Genes: WP_001301240.1 or WC3_RS19995

3. Pyrimidine-Nucleoside Phosphorylase (Uracil) (PYNP2r), EC 2.4.2.2, 2.4.2.3
   phosphate + Uridine ⇌ alpha-D-Ribose 1-phosphate + uracil  (cytosol)
   Genes: WC3_RS00635 or WP_000045177.1

4. dCTP aminohydrolase (dUMP-forming) (DCTPAH)
   dCTP + 2 H2O → dUMP + Ammonium + Diphosphate  (cytosol)
   Genes: WC3_RS17515 or WP_000553555.1

5. 5-Nucleotidase (dUMP) (NTD1), EC 3.1.3.5, 3.1.3.89
   dUMP + H2O → Deoxyuridine + phosphate  (cytosol)
   Genes: WC3_RS19335 or WC3_RS06540

6. Dihydropyrimidinase (5, 6-Dihydrouracil) (DHPM1), EC 3.5.2.2
   5,6-dihydrouracil + H2O → N-carbamoyl-beta-alaninate + H+  (cytosol)
   Genes: WC3_RS22670

7. Dihydropyrimidinase (Dihydrothymine) (DHPM2), EC 3.5.2.2
   5,6-dihydrothymine + H2O → 3-Ureidoisobutyrate + H+  (cytosol)
   Genes: WC3_RS22670

8. DUTP Diphosphatase (DUTPDP), EC 3.6.1.-, 3.6.1.23, 3.6.1.9
   dUTP + H2O → dUMP + H+ + Diphosphate  (cytosol)
   Genes: (WP_000976070.1 or WC3_RS01405) or (WP_001281927.1 or WP_001295291.1 or WC3_RS04675)

9. 5-Methylcytosine aminohydrolase (MCSNAH1r), EC 3.5.4.1
   5-Methylcytosine + H2O + H+ → Ammonium + Thymine  (cytosol)
   Genes: WC3_RS19995 or WP_001301240.1

10. Thymidine Phosphorylase (TMDPP), EC 2.4.2.2, 2.4.2.4
   phosphate + Thymidine ⇌ 2-Deoxy-D-ribose 1-phosphate + Thymine  (cytosol)
   Genes: WC3_RS21505 or WP_000477811.1

11. 5-Nucleotidase (UMP) (NTD2), EC 3.1.3.5
   H2O + UMP → phosphate + Uridine  (cytosol)
   Genes: WC3_RS19335

12. 5-Nucleotidase (dCMP) (NTD3), EC 3.1.3.5, 3.1.3.89
   dCMP + H2O → Deoxycytidine + phosphate  (cytosol)
   Genes: WC3_RS19335

13. Deoxycytidine Deaminase (DCYTD), EC 3.5.4.5
   Deoxycytidine + H2O + H+ → Deoxyuridine + Ammonium  (cytosol)
   Genes: (WP_000553555.1 or WC3_RS17515) or WC3_RS19145

14. 5-Nucleotidase (CMP) (NTD4), EC 3.1.3.5, 3.1.3.91
   CMP + H2O → Cytidine + phosphate  (cytosol)
   Genes: WC3_RS19335

15. Cytidine Deaminase (CYTD), EC 3.5.4.5
   Cytidine + H2O + H+ → Ammonium + Uridine  (cytosol)
   Genes: (WP_000553555.1 or WC3_RS17515) or WC3_RS19145

16. 5-Nucleotidase (dTMP) (NTD5), EC 3.1.3.35, 3.1.3.5, 3.1.3.89
   dTMP + H2O → phosphate + Thymidine  (cytosol)
   Genes: WC3_RS19335